Model Exported from COBRA Toolbox (emilpaulitz/PCM): MetaCyc:gluconeogenesis I
Organism: an organism or community that the file does not name
10 reactions and 31 genes.

reaction | equation | compartment | EC | gene rule | PMID
(S)-Malate:NADP+ oxidoreductase(oxaloacetate-decarboxylating) | NADP+ + Malate → NADPH + CO2, carbon dioxide + Pyruvate | chloroplast | 1.1.1.40 | LOC102578500 or LOC102598765 or lcl_NW_006239428.1_prot_XP_006364722.1_33367 or lcl_NW_006239428.1_prot_XP_015159557.1_33366 or lcl_NW_006239428.1_prot_XP_015159558.1_33368 or lcl_NW_006239428.1_prot_XP_015159559.1_33369 | -
ATP:pyruvate,water phosphotransferase | H2O, water + Adenosine 5-triphosphate + Pyruvate → Orthophosphate + Adenosine 5-monophosphate + Phosphoenolpyruvate + 2 H+, proton | chloroplast | 2.7.9.2 | GRMZM2G412611_T01.CDS | -
2-phospho-D-glycerate hydro-lyase (phosphoenolpyruvate-forming) | 2-Phosphoglycerate ⇌ H2O, water + Phosphoenolpyruvate | chloroplast | 4.2.1.11 | LOC102602244 or lcl_NW_006238987.1_prot_XP_006345074.1_8775 | -
D-Fructose-1,6-bisphosphate 1-phosphohydrolase | H2O, water + Fructose 1,6-bisphosphate → Orthophosphate + 2 H+, proton + D-Fructose 6-phosphate | chloroplast | 3.1.3.11 | LOC102577434 or LOC102590778 or lcl_NW_006239032.1_prot_XP_006349477.1_14246 or lcl_NW_006239346.1_prot_NP_001274840.1_31301 | -
(S)-malate:NAD+ oxidoreductase | NAD+ + Malate ⇌ NADH + Oxaloacetate + H+, proton | chloroplast | 1.1.1.37 | LOC102586760 or LOC102594993 or LOC102598930 | -
D-glyceraldehyde-3-phosphate:NAD+ oxidoreductase (phosphorylating) | NAD+ + Orthophosphate + Glyceraldehyde 3-phosphate ⇌ NADH + H+, proton + 3-Phospho-D-glyceroyl phosphate | chloroplast | 1.2.1.12, 1.2.1.59 | LOC102589564 | -
D-fructose-1,6-bisphosphate D-glyceraldehyde-3-phosphate-lyase (glycerone-phosphate-forming) | Fructose 1,6-bisphosphate ⇌ 4 H+, proton + Dihydroxyacetone phosphate + Glyceraldehyde 3-phosphate | chloroplast | 4.1.2.13 | LOC102577738 or LOC102606020 or lcl_NW_006238946.1_prot_XP_006340703.1_3433 or lcl_NW_006238978.1_prot_NP_001274808.1_7678 or lcl_NW_006239251.1_prot_XP_015170415.1_28232 or lcl_NW_006239302.1_prot_NP_001274972.1_29933 | -
D-glyceraldehyde-3-phosphate aldose-ketose-isomerase | Glyceraldehyde 3-phosphate ⇌ Dihydroxyacetone phosphate | chloroplast | 5.3.1.1 | LOC102583463 or LOC102601486 or lcl_NW_006239669.1_prot_XP_006367334.1_36688 | -
ATP:3-phospho-D-glycerate 1-phosphotransferase | Adenosine 5-triphosphate + 3-Phosphoglycerate ⇌ Adenosine 5-diphosphate + 3-Phospho-D-glyceroyl phosphate | chloroplast | 2.7.2.3 | LOC102605730 or lcl_NW_006239000.1_prot_NP_001275227.1_9945 or lcl_NW_006239000.1_prot_NP_001275451.1_9946 | -
alpha-D-Glucose 6-phosphate ketol-isomerase | alpha-D-Glucose 6-phosphate ⇌ D-Fructose 6-phosphate | chloroplast | 5.3.1.9 | LOC102585856 or lcl_NW_006238928.1_prot_XP_006338083.1_198 | -

Genes: LOC102578500, LOC102598765, lcl_NW_006239428.1_prot_XP_006364722.1_33367, lcl_NW_006239428.1_prot_XP_015159557.1_33366, lcl_NW_006239428.1_prot_XP_015159558.1_33368, lcl_NW_006239428.1_prot_XP_015159559.1_33369, LOC102586760, LOC102594993, LOC102598930, LOC102602244, lcl_NW_006238987.1_prot_XP_006345074.1_8775, LOC102577434, LOC102590778, lcl_NW_006239032.1_prot_XP_006349477.1_14246, lcl_NW_006239346.1_prot_NP_001274840.1_31301, LOC102583463, LOC102601486, lcl_NW_006239669.1_prot_XP_006367334.1_36688, LOC102589564, LOC102577738, LOC102606020, lcl_NW_006238946.1_prot_XP_006340703.1_3433, lcl_NW_006238978.1_prot_NP_001274808.1_7678, lcl_NW_006239251.1_prot_XP_015170415.1_28232, lcl_NW_006239302.1_prot_NP_001274972.1_29933, LOC102605730, lcl_NW_006239000.1_prot_NP_001275227.1_9945, lcl_NW_006239000.1_prot_NP_001275451.1_9946, LOC102585856, lcl_NW_006238928.1_prot_XP_006338083.1_198, GRMZM2G412611_T01.CDS